KBase model GCF_000143085.1: genome-scale metabolic model of Nitrosococcus watsonii C-113

The model has 1079 reactions, 1038 metabolites and 667 genes. Metabolites by compartment: cytosol 964, extracellular space 74.
The model file names no subsystems; reactions are grouped by the subsystem or pathway that their identifiers have in BiGG, VMH, KEGG or MetaCyc, so a group may be only a fragment of its pathway.

Subsystems (reactions, genes):
- Reactions with no subsystem: 215, 185
- Glycerophospholipid metabolism: 97, 15
- Exchange and demand reactions: 77, 0
- Transport: 44, 28
- Purine metabolism: 43, 37
- Pyrimidine metabolism: 34, 28
- Fatty acid biosynthesis: 29, 11
- Arginine and proline metabolism: 23, 21
- Transport, Inner Membrane: 21, 12
- Porphyrin and chlorophyll metabolism: 21, 13
- Phenylalanine, tyrosine and tryptophan biosynthesis: 19, 17
- Cysteine and methionine metabolism: 18, 17
- Fatty acid elongation: 18, 4
- Lipopolysaccharide biosynthesis: 18, 11
- Glycine, serine and threonine metabolism: 18, 20
- Glycolysis / Gluconeogenesis: 17, 27
- Alanine, aspartate and glutamate metabolism: 16, 24
- Ubiquinone and other terpenoid-quinone biosynthesis: 14, 10
- Folate biosynthesis: 13, 10
- Terpenoid backbone biosynthesis: 12, 8
- Nicotinate and nicotinamide metabolism: 12, 11
- Pentose phosphate pathway: 12, 14
- Citrate cycle (TCA cycle): 11, 10
- Pantothenate and CoA biosynthesis: 11, 8
- Histidine metabolism: 11, 16
- Lipopolysaccharide Biosynthesis / Recycling: 10, 1
- Riboflavin metabolism: 9, 6
- Valine, leucine and isoleucine biosynthesis: 9, 7
- Glyoxylate and dicarboxylate metabolism: 9, 10
- Oxidative Phosphorylation: 8, 12
- Lysine biosynthesis: 8, 6
- Amino sugar and nucleotide sugar metabolism: 8, 8
- Pyruvate metabolism: 8, 9
- Peptidoglycan biosynthesis: 7, 4
- Valine, leucine and isoleucine degradation: 7, 5
- Propanoate metabolism: 7, 5
- Streptomycin biosynthesis: 6, 7
- Vitamin B6 metabolism: 6, 5
- Thiamine metabolism: 6, 5
- One carbon pool by folate: 6, 3
- Starch and sucrose metabolism: 6, 4
- Inorganic Ion Transport and Metabolism: 6, 10
- Fatty Acid Degradation: 6, 5
- Fructose and mannose metabolism: 5, 5
- Alternate Carbon Metabolism: 5, 6
- Carbon fixation in photosynthetic organisms: 5, 8
- Cofactor and Prosthetic Group Biosynthesis: 4, 6
- Glutathione metabolism: 4, 6
- Methane metabolism: 4, 5
- beta-Alanine metabolism: 4, 7
- Carotenoid biosynthesis: 3, 1
- Phenylalanine metabolism: 3, 6
- Inositol phosphate metabolism: 3, 3
- Sulfur metabolism: 3, 3
- D-Alanine metabolism: 3, 2
- Lysine degradation: 3, 2
- Biotin metabolism: 3, 4
- Cysteine Metabolism: 2, 4
- glycerol-3-phosphate to cytochrome bo oxidase electron transfer: 2, 1
- Nitrogen metabolism: 2, 3
- Transport, Vacuolar: 2, 1
- Galactose metabolism: 2, 4
- superpathway of chorismate metabolism: 2, 2
- Citric Acid Cycle: 2, 4
- Lipid A-core biosynthesis (E. coli K-12): 2, 2
- D-Glutamine and D-glutamate metabolism: 2, 2
- adenosylcobalamin biosynthesis II (aerobic): 2, 1
- Transport, extracellular: 2, 2
- Glycerolipid metabolism: 2, 5
- long-chain fatty acid activation: 2, 2
- Valine, leucine, and isoleucine metabolism: 2, 2
- superpathway of (Kdo)2-lipid A biosynthesis: 1, 1
- (aminomethyl)phosphonate degradation: 1, 1
- Taurine and hypotaurine metabolism: 1, 1
- Purine and Pyrimidine Biosynthesis: 1, 2
- Cyanoamino acid metabolism: 1, 1
- Teichoic acid biosynthesis: 1, 1
- superpathway of phospholipid biosynthesis I (bacteria): 1, 2
- Peptidoglycan Metabolism: 1, 1
- Aminobenzoate degradation: 1, 2
- Pentose and glucuronate interconversions: 1, 1
- superoxide radicals degradation: 1, 1
- Oxidoreduction of electron transfer metabolites: 1, 38
- rubber biosynthesis: 1, 1
- Lipids: 1, 1
- heterolactic fermentation: 1, 1
- ATP biosynthesis: 1, 6
- Butanoate metabolism: 1, 2
- superpathway of methylglyoxal degradation: 1, 2
- ophiobolin F biosynthesis: 1, 1
- enterobacterial common antigen biosynthesis: 1, 1
- aerobic respiration I (cytochrome c): 1, 4
- Quinone Biosynthesis: 1, 1
- pyruvate fermentation to hexanol (engineered): 1, 1
- Phosphonate and phosphinate metabolism: 1, 1
- Carbon fixation pathways in prokaryotes: 1, 4
- superpathway of cytosolic glycolysis (plants), pyruvate dehydrogenase and TCA cycle: 1, 3
- Channel-type facilitator: 1, 6
- Styrene degradation: 1, 2
- trehalose biosynthesis I: 1, 1
- Nucleotide Metabolism: 1, 1
- arsenic detoxification (mammals): 1, 1
- superpathway of histidine, purine, and pyrimidine biosynthesis: 1, 2
- Transport, Outer Membrane Porin: 1, 2
- Tryptophan metabolism: 1, 2
- Respiration: 1, 1
- sedoheptulose bisphosphate bypass: 1, 1
- pentose phosphate pathway (oxidative branch) I: 1, 2
- Fatty acid activation: 1, 2
- L-lysine biosynthesis I: 1, 0
- Fatty acid synthesis: 1, 0
- L-isoleucine degradation I: 1, 0
- Threonine and Lysine Metabolism: 1, 0
- L-leucine degradation I: 1, 0

Biomass reaction GramNegativeBiomass auto biomass: 35.5403 H2O + 40.1102 ATP + 0.00309647 NAD + 0.00309647 NADP + 0.00309647 CoA + 0.00309647 FAD + 0.00309647 Pyridoxal phosphate + 0.00309647 S-Adenosyl-L-methionine + 0.219088 L-Glutamate + 0.00309647 Heme + 0.00309647 Mn2+ + 0.50987 Glycine + 0.00309647 Zn2+ + 0.427934 L-Alanine + 0.135407 GTP + 0.285438 L-Lysine + 0.200831 L-Aspartate + 0.00309647 GSH + 0.00309647 Sulfate + 0.246697 L-Arginine + 0.0841036 CTP + 0.219088 L-Glutamine + 0.179456 L-Serine + 0.00309647 TPP + 0.00309647 Cu2+ + 0.127801 L-Methionine + 0.0908319 UTP + 0.00309647 Ca2+ + 0.0472019 L-Tryptophan + 0.154519 L-Phenylalanine + 0.120677 L-Tyrosine + 0.0761465 L-Cysteine + 0.00309647 Tetrahydrofolate + 0.00309647 Cl- + 0.375389 L-Leucine + 0.0159886 dATP + 0.00309647 Putrescine + 0.0792636 L-Histidine + 0.184355 L-Proline + 0.200831 L-Asparagine + 0.00309647 Co2+ + 0.352233 L-Valine + 0.211073 L-Threonine + 0.00309647 Calomide + 0.00309647 10-Formyltetrahydrofolate + 0.00309647 K+ + 0.00309647 Riboflavin + 0.0160527 dGTP + 0.00309647 Mg + 0.00309647 Spermidine + 0.241799 L-Isoleucine + 0.00309647 5-Methyltetrahydrofolate + 0.0160527 dCTP + 0.0159886 TTP + 0.00309647 Siroheme + 0.0250106 Bactoprenyl diphosphate + 0.00309647 Fe2+ + 0.00309647 fe3 + 0.00309647 ACP + 0.00309647 2-Demethylmenaquinone 8 + 0.0250106 core oligosaccharide lipid A + 0.00309647 Menaquinone 8 + 0.010648 phosphatidylethanolamine dioctadecanoyl + 0.010648 Phosphatidylglycerol dioctadecanoyl + 0.00309647 Ubiquinone-8 + 0.0250106 Peptidoglycan polymer (n subunits) + 0.010648 Diisoheptadecanoylphosphatidylethanolamine + 0.010648 Dianteisoheptadecanoylphosphatidylethanolamine + 0.010648 Diisoheptadecanoylphosphatidylglycerol + 0.010648 Dianteisoheptadecanoylphosphatidylglycerol + 0.010648 Stearoylcardiolipin (B. subtilis) + 0.010648 Isoheptadecanoylcardiolipin (B. subtilis) + 0.010648 Anteisoheptadecanoylcardiolipin (B. subtilis) + Protein biosynthesis + DNA replication + RNA transcription => 40 ADP + 39.9969 Phosphate + 0.484601 PPi + 40 H+ + 0.00309647 Dimethylbenzimidazole + 0.00309647 Cobinamide + Biomass + 0.00309647 apo-ACP + 0.0250106 Peptidoglycan polymer (n-1 subunits)